One subsystem of Phenylobacterium-zucineum (paromita98/RECONSTRUCTION-OF-GENOME-SCALE-METABOLIC-MODEL), a genome-scale metabolic model of Phenylobacterium zucineum: 3 reactions and 4 genes.

reaction | equation | compartment | EC | gene rule | PMID
Retinol:NAD+ oxidoreductase | NAD + Retinol <-> H+ + NADH + Retinal | cytosol | 1.1.1.1 | - | -
retinal:NAD+ oxidoreductase | H2O + NAD + Retinal <-> 2 H+ + NADH + Tretin M | cytosol | 1.2.1.36 | NC_011144_1_1842049_1843407 or NC_011144_1_2233759_2232326 or NC_011144_1_2827518_2826109 or NC_011144_1_3263137_3261725 | -
retinal:NAD+ oxidoreductase | H2O + NAD + 9-cis-Retinal <-> 2 H+ + NADH + 9-cis-Retinoic acid | cytosol | 1.2.1.36 | NC_011144_1_1842049_1843407 or NC_011144_1_2233759_2232326 or NC_011144_1_2827518_2826109 or NC_011144_1_3263137_3261725 | -

Genes: NC_011144_1_1842049_1843407, NC_011144_1_2233759_2232326, NC_011144_1_2827518_2826109, NC_011144_1_3263137_3261725

Subsystem: retinoate biosynthesis I